AGORA 1.03 Aneurinibacillus aneurinilyticus ATCC 12856: Folate metabolism
Organism: Aneurinibacillus aneurinilyticus ATCC 12856
25 reactions and 18 genes.

1. 4-amino-4-deoxychorismate synthase, EC 2.6.1.85
   chorismate + L-glutamine => 4-amino-4-deoxychorismate + L-glutamate(1-)  (cytosol)
   Genes: g.216026.CDS.2558 or g.216026.CDS.2558 or g.216026.CDS.2106

2. 4-aminobenzoate synthase, EC 4.1.3.38
   4-amino-4-deoxychorismate => 4-Aminobenzoate + proton + pyruvate  (cytosol)
   Genes: g.216026.CDS.2674

3. dihydropteroate synthase
   2-Amino-4-hydroxy-6-hydroxymethyl-7,8-dihydropteridine + 4-Aminobenzoate => Dihydropteroate + Water  (cytosol)
   Genes: g.216026.CDS.2256

4. dihydrofolate synthase, EC 6.3.2.12, 6.3.2.17
   ATP + Dihydropteroate + L-glutamate(1-) => ADP + 7,8-Dihydrofolate + proton + hydrogenphosphate  (cytosol)
   Genes: g.216026.CDS.388 and g.216026.CDS.388

5. dihydrofolate reductase
   7,8-Dihydrofolate + Nicotinamide adenine dinucleotide phosphate <=> Folate + Nicotinamide adenine dinucleotide phosphate - reduced  (cytosol)
   Genes: g.216026.CDS.4723 or g.216026.CDS.487

6. Dihydrofolate Reductase, EC 1.5.1.3
   7,8-Dihydrofolate + proton + Nicotinamide adenine dinucleotide phosphate - reduced <=> Nicotinamide adenine dinucleotide phosphate + 5,6,7,8-Tetrahydrofolate  (cytosol)
   Genes: g.216026.CDS.487 or g.216026.CDS.4723

7. TetrahydrofolateL-glutamate gamma-ligase (ADP-forming), EC 6.3.2.17
   ATP + L-glutamate(1-) + 5,6,7,8-Tetrahydrofolate => ADP + proton + hydrogenphosphate + Tetrahydrofolyl-[Glu](2)  (cytosol)
   Genes: g.216026.CDS.388 and g.216026.CDS.388

8. Glutamate formiminotransferase (EC 2.1.2.5) @ Glutamate formyltransferase
   5-Formiminotetrahydrofolate + L-glutamate(1-) <=> N-Formimidoyl-L-glutamate + proton + 5,6,7,8-Tetrahydrofolate  (cytosol)
   Genes: g.216026.CDS.4469

9. Glycine Cleavage System, EC 1.4.4.2, 1.8.1.4, 2.1.2.10
   Glycine + Nicotinamide adenine dinucleotide + 5,6,7,8-Tetrahydrofolate => carbon dioxide + 5,10-Methylenetetrahydrofolate + Nicotinamide adenine dinucleotide - reduced + Ammonium  (cytosol)
   Genes: g.216026.CDS.2123

10. methylenetetrahydrofolate reductase NADPH2
   5-Methyltetrahydrofolate + Nicotinamide adenine dinucleotide phosphate <=> 2 proton + 5,10-Methylenetetrahydrofolate + Nicotinamide adenine dinucleotide phosphate - reduced  (cytosol)
   Genes: g.216026.CDS.3053

11. Methylenetetrahydrofolate Dehydrogenase (NADP), EC 1.5.1.5
   5,10-Methylenetetrahydrofolate + Nicotinamide adenine dinucleotide phosphate <=> 5,10-Methenyltetrahydrofolate + Nicotinamide adenine dinucleotide phosphate - reduced  (cytosol)
   Genes: g.216026.CDS.3904 and g.216026.CDS.3904

12. aminomethyltransferase
   5-formyltetrahydrofolate(2-) + proton <=> Water + 5,10-Methenyltetrahydrofolate  (cytosol)
   Genes: g.216026.CDS.2123

13. Methenyltetrahydrofolate Cyclohydrolase, EC 1.5.1.15, 3.5.4.9
   Water + 5,10-Methenyltetrahydrofolate <=> 10-Formyltetrahydrofolate + proton  (cytosol)
   Genes: g.216026.CDS.3904 and g.216026.CDS.3904

14. Folylpolyglutamate Synthetase (10Fthf)
   10-Formyltetrahydrofolate + ATP + 4 L-glutamate(1-) => 10-formyltetrahydrofolate-[Glu](5) + ADP + 3 Water + proton + hydrogenphosphate  (cytosol)
   Genes: g.216026.CDS.388 and g.216026.CDS.388

15. formyltetrahydrofolate deformylase, EC 3.5.1.10
   10-Formyltetrahydrofolate + Water => Formate + proton + 5,6,7,8-Tetrahydrofolate  (cytosol)
   Genes: g.216026.CDS.3711

16. 5-Methyltetrahydrofolate:NAD+ Oxidoreductase / Ec:1.5.1.20
   5-Methyltetrahydrofolate + Nicotinamide adenine dinucleotide <=> 2 proton + 5,10-Methylenetetrahydrofolate + Nicotinamide adenine dinucleotide - reduced  (cytosol)
   Genes: g.216026.CDS.3053

17. dihydropteroate synthase, EC 2.5.1.15
   2-Amino-4-hydroxy-6-hydroxymethyl-7,8-dihydropteridine diphosphate + 4-Aminobenzoate => Dihydropteroate + Diphosphate  (cytosol)
   Genes: g.216026.CDS.2256

18. alkaline phosphatase (Dihydroneopterin), EC 3.1.3.1
   7,8-dihydroneopterin 3-triphosphate(4-) + 3 Water => Dihydroneopterin + 2 proton + 3 hydrogenphosphate  (cytosol)
   Genes: g.216026.CDS.1022

19. dihydroneopterin aldolase
   Dihydroneopterin => 2-Amino-4-hydroxy-6-hydroxymethyl-7,8-dihydropteridine + glycolaldehyde  (cytosol)
   Genes: g.216026.CDS.2079

20. 2-amino-4-hydroxy-6-hydroxymethyldihydropteridine diphosphokinase
   2-Amino-4-hydroxy-6-hydroxymethyl-7,8-dihydropteridine + ATP => 2-Amino-4-hydroxy-6-hydroxymethyl-7,8-dihydropteridine diphosphate + AMP + proton  (cytosol)
   Genes: g.216026.CDS.2493

21. 5-Formethyltetrahydrofolate Cyclo-Ligase, EC 6.3.3.2
   5-formyltetrahydrofolate(2-) + ATP => ADP + 5,10-Methenyltetrahydrofolate + hydrogenphosphate  (cytosol)
   Genes: g.216026.CDS.2609

22. GTP 7, 8-8, 9-Dihydrolase, EC 3.5.4.16
   GTP + Water => Formamidopyrimidine nucleoside triphosphate  (cytosol)
   Genes: g.216026.CDS.3408 or g.216026.CDS.3506

23. Formamidopyrimidine Nucleoside Triphosphate 7, 8-8, 9-Dihydrolase, EC 3.5.4.16
   Formamidopyrimidine nucleoside triphosphate + Water => 2,5-Diaminopyrimidine nucleoside triphosphate + Formate + proton  (cytosol)
   Genes: g.216026.CDS.3408 or g.216026.CDS.3506

24. GTP 7, 8-8, 9-Dihydrolase, EC 3.5.4.16
   2,5-Diaminopyrimidine nucleoside triphosphate => 2,5-Diamino-6-(5-triphosphoryl-3,4-trihydroxy-2-oxopentyl)- amino-4-oxopyrimidine  (cytosol)
   Genes: g.216026.CDS.3506 or g.216026.CDS.3408

25. 2-Amino-4-Hydroxy-6- (Erythro-1, 2, 3-Trihydroxypropyl) Dihydropteridine Triphosphate 7, 8-8, 9-Dihydrolase, EC 3.5.4.16
   7,8-dihydroneopterin 3-triphosphate(4-) + Water => 2,5-Diamino-6-(5-triphosphoryl-3,4-trihydroxy-2-oxopentyl)- amino-4-oxopyrimidine  (cytosol)
   Genes: g.216026.CDS.3506 or g.216026.CDS.3408

Genes: g.216026.CDS.2674, g.216026.CDS.2558, g.216026.CDS.2106, g.216026.CDS.1022, g.216026.CDS.4723, g.216026.CDS.487, g.216026.CDS.388, g.216026.CDS.2079, g.216026.CDS.2256, g.216026.CDS.2123, g.216026.CDS.2609, g.216026.CDS.3711, g.216026.CDS.4469, g.216026.CDS.2493, g.216026.CDS.3053, g.216026.CDS.3904, g.216026.CDS.3408, g.216026.CDS.3506